Model Exported from COBRA Toolbox (emilpaulitz/PCM): galactolipid synthesis, eukaryotic pathway
Organism: an organism or community that the file does not name
10 reactions and 2 genes.

reaction | equation | compartment | EC | gene rule | PMID
DGDGS_h13: digalactosyldiacylglycerol synthase | UDP-alpha-D-galactose [chloroplast] + [GL0501] MGDG(16:0/18:2(9Z,12Z)), eukaryotic [chloroplastMembrane] -> Uridine diphosphate [chloroplast] + H+, proton [chloroplast] + [GL0501] DGDG(16:0/18:2(9Z,12Z)), eukaryotic [chloroplastMembrane] | several | 2.4.1.241 | - | -
FAD6_h12: omega-6 fatty acid desaturase, chloroplastic | O2, oxygen [chloroplast] + 2 H+, proton [chloroplast] + 2 Reduced ferredoxin [chloroplast] + [GL0501] MGDG(18:1(9Z)/18:2(9Z,12Z)) [chloroplastMembrane] -> 2 H2O, water [chloroplast] + 2 Oxidized ferredoxin [chloroplast] + [GL0501] MGDG(18:2(9Z,12Z)/18:2(9Z,12Z)) [chloroplastMembrane] | several | 1.14.19.23 | LOC117925047 | -
FAD7_8_h12: sn-2 acyl-lipid omega-3 desaturase, chloroplastic | O2, oxygen [chloroplast] + 2 H+, proton [chloroplast] + 2 Reduced ferredoxin [chloroplast] + [GL0501] MGDG(18:2(9Z,12Z)/18:2(9Z,12Z)) [chloroplastMembrane] -> 2 H2O, water [chloroplast] + 2 Oxidized ferredoxin [chloroplast] + [GL0501] MGDG(18:2(9Z,12Z)_18:3(9Z,12Z,15Z)) [chloroplastMembrane] | several | 1.14.19.35 | LOC117928747 | 15545277
FAD7_8_h13: sn-2 acyl-lipid omega-3 desaturase, chloroplastic | O2, oxygen [chloroplast] + 2 H+, proton [chloroplast] + 2 Reduced ferredoxin [chloroplast] + [GL0501] MGDG(18:2(9Z,12Z)_18:3(9Z,12Z,15Z)) [chloroplastMembrane] -> 2 H2O, water [chloroplast] + 2 Oxidized ferredoxin [chloroplast] + [GL0501] MGDG(18:3(9Z,12Z,15Z)/18:3(9Z,12Z,15Z)) [chloroplastMembrane] | several | 1.14.19.35 | LOC117928747 | 15545277
FAD7_8_h11: sn-2 acyl-lipid omega-3 desaturase, chloroplastic | O2, oxygen [chloroplast] + 2 H+, proton [chloroplast] + 2 Reduced ferredoxin [chloroplast] + [GL0501] MGDG(16:0/18:2(9Z,12Z)), eukaryotic [chloroplastMembrane] -> 2 H2O, water [chloroplast] + 2 Oxidized ferredoxin [chloroplast] + [GL0501] MGDG(16:0/18:3(9Z,12Z,15Z)), eukaryotic [chloroplastMembrane] | several | 1.14.19.35 | LOC117928747 | 15545277
FAD6_h13: omega-6 fatty acid desaturase, chloroplastic | O2, oxygen [chloroplast] + 2 H+, proton [chloroplast] + 2 Reduced ferredoxin [chloroplast] + [GL0501] DGDG(18:1(9Z)_18:2(9Z,12Z)) [chloroplastMembrane] -> 2 H2O, water [chloroplast] + 2 Oxidized ferredoxin [chloroplast] + [GL0501] DGDG(18:2(9Z,12Z)/18:2(9Z,12Z)) [chloroplastMembrane] | several | 1.14.19.23 | LOC117925047 | -
FAD7_8_h15: sn-2 acyl-lipid omega-3 desaturase, chloroplastic | O2, oxygen [chloroplast] + 2 H+, proton [chloroplast] + 2 Reduced ferredoxin [chloroplast] + [GL0501] DGDG(18:2(9Z,12Z)/18:2(9Z,12Z)) [chloroplastMembrane] -> 2 H2O, water [chloroplast] + 2 Oxidized ferredoxin [chloroplast] + [GL0501] DGDG(18:2(9Z,12Z)_18:3(9Z,12Z,15Z)) [chloroplastMembrane] | several | 1.14.19.35 | LOC117928747 | 15545277
FAD7_8_h16: sn-2 acyl-lipid omega-3 desaturase, chloroplastic | O2, oxygen [chloroplast] + 2 H+, proton [chloroplast] + 2 Reduced ferredoxin [chloroplast] + [GL0501] DGDG(18:2(9Z,12Z)_18:3(9Z,12Z,15Z)) [chloroplastMembrane] -> 2 H2O, water [chloroplast] + 2 Oxidized ferredoxin [chloroplast] + [GL0501] DGDG(18:3(9Z,12Z,15Z)/18:3(9Z,12Z,15Z)) [chloroplastMembrane] | several | 1.14.19.35 | LOC117928747 | 15545277
FAD7_8_h14: sn-2 acyl-lipid omega-3 desaturase, chloroplastic | O2, oxygen [chloroplast] + 2 H+, proton [chloroplast] + 2 Reduced ferredoxin [chloroplast] + [GL0501] DGDG(16:0/18:2(9Z,12Z)), eukaryotic [chloroplastMembrane] -> 2 H2O, water [chloroplast] + 2 Oxidized ferredoxin [chloroplast] + [GL0501] DGDG(16:0/18:3(9Z,12Z,15Z)), eukaryotic [chloroplastMembrane] | several | 1.14.19.35 | LOC117928747 | 15545277
MGDGS_h4: monogalactosyldiacylglycerol synthase | UDP-alpha-D-galactose [chloroplast] + [GL0201] DG(18:2(9Z,12Z)/18:2(9Z,12Z)) [chloroplastMembrane] -> Uridine diphosphate [chloroplast] + H+, proton [chloroplast] + [GL0501] MGDG(18:2(9Z,12Z)/18:2(9Z,12Z)) [chloroplastMembrane] | several | 2.4.1.46 | - | 11553816

Genes: LOC117925047, LOC117928747